Model Exported from COBRA Toolbox (ssbio/Treponema_pallidum_Nichols): Ubiquinone and other terpenoid-quinone biosynthesis
Organism: an organism or community that the file does not name
13 reactions and 1 gene.
The model file names no subsystems; reactions are grouped by the subsystem or pathway that their identifiers have in BiGG, VMH, KEGG or MetaCyc, so a group may be only a fragment of its pathway.

1. Chorismate hydroxymutase (rxn01258_c0), EC 5.4.4.2, 5.4.99.6
   Chorismate => Isochorismate  (cytosol)

2. S-adenosyl-L-methionine:3-(all-trans-octaprenyl)benzene-1,2-diol 2-O-methyltransferase (rxn03395_c0), EC 2.1.1.222
   S-Adenosyl-L-methionine + 2-Octaprenyl-6-hydroxyphenol => H+ + S-Adenosyl-homocysteine + 2-Octaprenyl-6-methoxyphenol  (cytosol)

3. rxn03396 (rxn03396_c0), EC 1.14.13.-
   NADPH + O2 + 2-Octaprenyl-6-methoxyphenol => H+ + H2O + NADP + 2-Octaprenyl-6-methoxy-1,4-benzoquinone  (cytosol)

4. rxn03397_c0, EC 2.1.1.201
   S-Adenosyl-L-methionine + 2-Octaprenyl-6-methoxy-1,4-benzoquinone => H+ + S-Adenosyl-homocysteine + 2-Octaprenyl-3-methyl-6-methoxy-1,4-benzoquinone  (cytosol)

5. 2-Octaprenyl-3-methyl-6-methoxy-1,4-benzoquinone ,NADPH2:oxygen oxidoreductase (rxn04139_c0), EC 1.14.13.-
   H+ + NADPH + O2 + 2-Octaprenyl-3-methyl-6-methoxy-1,4-benzoquinone => H2O + NADP + 2-Octaprenyl-3-methyl-5-hydroxy-6-methoxy-1,4-benzoquinone  (cytosol)

6. 3-demethylubiquinone-9 3-o-methyltransferase (rxn11946_c0), EC 2.1.1.64
   S-Adenosyl-L-methionine + 2-Octaprenyl-3-methyl-5-hydroxy-6-methoxy-1,4-benzoquinone => H+ + S-Adenosyl-homocysteine + Ubiquinone-8  (cytosol)

7. all-trans-octaprenyl-diphosphate:4-hydroxybenzoate 3-octaprenyltransferase (rxn03893_c0), EC 2.5.1.-, 2.5.1.39
   Farnesylfarnesylgeraniol + 4-Hydroxybenzoate => PPi + H+ + 3-Octaprenyl-4-hydroxybenzoate  (cytosol)

8. 3-octaprenyl-4-hydroxybenzoate carboxy-lyase (rxn03393_c0), EC 4.1.1.-
   H+ + 3-Octaprenyl-4-hydroxybenzoate => CO2 + 2-Octaprenylphenol  (cytosol)

9. (1R,6R)-6-hydroxy-2-succinylcyclohexa-2,4-diene-1-carboxylate hydrolyase (2-succinylbenzoate-forming) (rxn02832_c0_r), EC 4.2.1.113
   SHCHC => H2O + Succinylbenzoate  (cytosol)

10. O-Succinylbenzoate:CoA ligase (AMP-forming) (rxn02831_c0), EC 6.2.1.26
   ATP + CoA + Succinylbenzoate => PPi + H+ + AMP + Succinylbenzoyl-CoA  (cytosol)

11. O-Succinylbenzoyl-CoA 1,4-dihydroxy-2-naphthoate-lyase (rxn02898_c0), EC 4.1.3.36
   Succinylbenzoyl-CoA => CoA + 1-4-Dihydroxy-2-naphthoate  (cytosol)

12. L-Tyrosine:2-oxoglutarate aminotransferase (rxn00527_c0_f), EC 2.6.1.5, 2.6.1.1, 2.6.1.9, 2.6.1.57
   L-Tyrosine + 2-Oxoglutarate => L-Glutamate + p-hydroxyphenylpyruvate  (cytosol)
   Genes: TPANIC_RS01110

13. L-Tyrosine:2-oxoglutarate aminotransferase (rxn00527_c0_b), EC 2.6.1.5, 2.6.1.1, 2.6.1.9, 2.6.1.57
   L-Glutamate + p-hydroxyphenylpyruvate => L-Tyrosine + 2-Oxoglutarate  (cytosol)
   Genes: TPANIC_RS01110